AGORA2 Parabacteroides distasonis CL09T03C24: Alanine and aspartate metabolism
Organism: Parabacteroides distasonis CL09T03C24
11 reactions and 19 genes.
Reactions are grouped by the subsystem they have in other AGORA2 strains.

- 2-Oxosuccinamate + H2O <=> Ammonium + Oxaloacetate in the cytoplasm. 2-oxosuccinamate amidohydrolase, encoded by HMPREF1059_RS07120.
- 2-Oxoglutarate + L-aspartate <=> L-glutamate + Oxaloacetate in the cytoplasm. Aspartate Transaminase (EC 2.6.1.1), encoded by 999417.3.1552.peg or 999417.3.17.peg or 999417.3.3469.peg or 999417.3.4017.peg or 999417.3.4080.peg. Rhea 21827; KEGG R00355; MetaNetX MNXR96079.
- L-alanine + H2O + NAD+ <=> H+ + NADH + Ammonium + Pyruvate in the cytoplasm. Alanine dehydrogenase (EC 1.4.1.1), encoded by HMPREF1059_RS09855 or ald [WP_005865321.1] or FQN59_RS06710 [WP_005860726.1] or HMPREF1059_RS06240. MetaNetX MNXR81648.
- L-alanine <=> D-alanine in the cytoplasm. Alanine Racemase (EC 5.1.1.1), encoded by 999417.3.3340.peg. Rhea 20252; KEGG R00401; MetaNetX MNXR95693.
- 2 D-alanine + ATP => ADP + D-Alanyl-D-alanine + H+ + phosphate in the cytoplasm. D-alanine--D-alanine ligase (EC 6.3.2.4), no gene assigned. MetaNetX MNXR614.
- N(omega)-(L-Arginino)succinate <=> L-arginine + Fumarate in the cytoplasm. Argininosuccinate Lyase (EC 4.3.2.1), encoded by 999417.3.3759_26.peg or 999417.3.3789_25.peg. Rhea 24023; KEGG R01086; MetaNetX MNXR95948.
- L-aspartate + ATP + L-citrulline => AMP + N(omega)-(L-Arginino)succinate + H+ + Diphosphate in the cytoplasm. Argininosuccinate Synthase (EC 6.3.4.5), encoded by 999417.3.2177_23.peg. Rhea 10935; KEGG R01954; MetaNetX MNXR95949.
- L-aspartate + ATP + L-glutamine + H2O => AMP + L-asparagine + L-glutamate + H+ + Diphosphate in the cytoplasm. Asparagine Synthase (Glutamine-Hydrolysing) (EC 6.3.5.4), encoded by 999417.3.2454_11.peg. Rhea 12231; KEGG R00578; MetaNetX MNXR96059.
- L-asparagine + H2O => L-aspartate + Ammonium in the cytoplasm. L-Asparagine Amidohydrolase / Cyanoamino Acid Metabolism / Nitrogen Metabolism Ec:3.5.1.1 Ec:3.5.1.38, encoded by 999417.3.2589_16.peg. MetaNetX MNXR81754.
- L-aspartate + ATP + Ammonium => AMP + L-asparagine + H+ + Diphosphate in the cytoplasm. asparagine synthetase (EC 6.3.1.1), encoded by 999417.3.3785.peg. MetaNetX MNXR81756.
- L-aspartate => Fumarate + Ammonium in the cytoplasm. L-aspartase (EC 4.3.1.1), encoded by FQN59_RS01180 [WP_005863095.1] or HMPREF1059_RS03435. Rhea 16604; KEGG R00490; MetaNetX MNXR96099.

Genes: HMPREF1059_RS07120, HMPREF1059_RS09855, ald, FQN59_RS06710, HMPREF1059_RS06240, 999417.3.3340.peg, 999417.3.3759_26.peg, 999417.3.3789_25.peg, 999417.3.2177_23.peg, 999417.3.2454_11.peg, 999417.3.3785.peg, FQN59_RS01180, HMPREF1059_RS03435, 999417.3.1552.peg, 999417.3.17.peg, 999417.3.3469.peg, 999417.3.4017.peg, 999417.3.4080.peg, 999417.3.2589_16.peg